# Metabolic pathways - Campylobacter pinnipediorum (part 3 of 5)
KEGG pathway cpin01100
Organism: Campylobacter pinnipediorum (Prokaryotes > Bacteria > Campylobacterota > Campylobacter)
Projected from a reference pathway through KEGG orthologs, so not all of it need apply to this organism.

Tetrahydrofolate biosynthesis, GTP => THF (module M00126, partly present):
1. GTP <=> Formamidopyrimidine nucleoside triphosphate. Reaction R00428 (folE, CPIN18020_0585), as in step 1 of module M00988.
2. Formamidopyrimidine nucleoside triphosphate <=> 2,5-Diaminopyrimidine nucleoside triphosphate. Reaction R05046 (folE, CPIN18020_0585), as in step 2 of module M00988.
3. 2,5-Diaminopyrimidine nucleoside triphosphate <=> 2,5-Diamino-6-(5'-triphosphoryl-3',4'-trihydroxy-2'-oxopentyl)-amino-4-oxopyrimidine. Reaction R05048 (folE, CPIN18020_0585), as in step 3 of module M00988.
4. 2,5-Diamino-6-(5'-triphosphoryl-3',4'-trihydroxy-2'-oxopentyl)-amino-4-oxopyrimidine <=> 7,8-Dihydroneopterin 3'-triphosphate. Reaction R04639 (folE, CPIN18020_0585), as in step 4 of module M00988.
5. 7,8-Dihydroneopterin 3'-triphosphate <=> Dihydroneopterin phosphate. Reaction R04638. No gene is listed for this step.
6. Dihydroneopterin phosphate <=> 7,8-Dihydroneopterin. Reaction R04621. No gene is listed for this step.
7. 7,8-Dihydroneopterin <=> 6-(Hydroxymethyl)-7,8-dihydropterin. 7,8-Dihydroneopterin <=> Glycolaldehyde + 6-(Hydroxymethyl)-7,8-dihydropterin (R03504, EC 4.1.2.25). Catalysed by 7,8-dihydroneopterin aldolase/epimerase/oxygenase: folB (CPIN18020_0619).
8. 6-(Hydroxymethyl)-7,8-dihydropterin <=> 6-Hydroxymethyl-7,8-dihydropterin diphosphate. ATP + 6-(Hydroxymethyl)-7,8-dihydropterin <=> AMP + 6-Hydroxymethyl-7,8-dihydropterin diphosphate (R03503, EC 2.7.6.3). Catalysed by 2-amino-4-hydroxy-6-hydroxymethyldihydropteridine diphosphokinase: folK (CPIN18020_1140).
9. From the product of step 7: 6-(Hydroxymethyl)-7,8-dihydropterin <=> Dihydropteroate. 6-(Hydroxymethyl)-7,8-dihydropterin + 4-Aminobenzoate <=> Dihydropteroate + H2O (R03066, EC 2.5.1.15). Catalysed by dihydropteroate synthase: folP (CPIN18020_1123).
10. From the product of step 8: 6-Hydroxymethyl-7,8-dihydropterin diphosphate <=> Dihydropteroate. 6-Hydroxymethyl-7,8-dihydropterin diphosphate + 4-Aminobenzoate <=> Diphosphate + Dihydropteroate (R03067, EC 2.5.1.15). Catalysed by dihydropteroate synthase: folP.
11. Dihydropteroate <=> Dihydrofolate. ATP + Dihydropteroate + L-Glutamate <=> ADP + Orthophosphate + Dihydrofolate (R02237, EC 6.3.2.12, 6.3.2.17). Catalysed by dihydrofolate synthase / folylpolyglutamate synthase: folC (CPIN18020_1673).
12. Dihydrofolate <=> Tetrahydrofolate. Reaction R00936 or R00939. No gene is listed for this step.

KDO2-lipid A biosynthesis, Raetz pathway, LpxL-LpxM type (module M00060, partly present):
1. UDP-N-acetyl-alpha-D-glucosamine <=> UDP-3-O-(3-hydroxytetradecanoyl)-N-acetylglucosamine. (3R)-3-Hydroxytetradecanoyl-[acyl-carrier protein] + UDP-N-acetyl-alpha-D-glucosamine <=> Acyl-carrier protein + UDP-3-O-(3-hydroxytetradecanoyl)-N-acetylglucosamine (R04567, EC 2.3.1.129). Catalysed by UDP-N-acetylglucosamine acyltransferase: lpxA (CPIN18020_1521).
2. UDP-3-O-(3-hydroxytetradecanoyl)-N-acetylglucosamine <=> UDP-3-O-(3-hydroxytetradecanoyl)-D-glucosamine. UDP-3-O-(3-hydroxytetradecanoyl)-N-acetylglucosamine + H2O <=> UDP-3-O-(3-hydroxytetradecanoyl)-D-glucosamine + Acetate (R04587, EC 3.5.1.108). Catalysed by UDP-3-O-[3-hydroxymyristoyl] N-acetylglucosamine deacetylase: lpxC (CPIN18020_1313).
3. UDP-3-O-(3-hydroxytetradecanoyl)-D-glucosamine <=> UDP-2,3-bis(3-hydroxytetradecanoyl)glucosamine. UDP-3-O-(3-hydroxytetradecanoyl)-D-glucosamine + (3R)-3-Hydroxytetradecanoyl-[acyl-carrier protein] <=> UDP-2,3-bis(3-hydroxytetradecanoyl)glucosamine + Acyl-carrier protein (R04550, EC 2.3.1.191). Catalysed by UDP-3-O-[3-hydroxymyristoyl] glucosamine N-acyltransferase: lpxD (CPIN18020_0932).
4. UDP-2,3-bis(3-hydroxytetradecanoyl)glucosamine <=> Lipid X. UDP-2,3-bis(3-hydroxytetradecanoyl)glucosamine + H2O <=> UMP + Lipid X (R04549, EC 3.6.1.54). Catalysed by UDP-2,3-diacylglucosamine hydrolase: lpxH (CPIN18020_1486).
5. UDP-2,3-bis(3-hydroxytetradecanoyl)glucosamine + Lipid X <=> Lipid A disaccharide. UDP-2,3-bis(3-hydroxytetradecanoyl)glucosamine + Lipid X <=> UDP + Lipid A disaccharide (R04606, EC 2.4.1.182). Catalysed by lipid-A-disaccharide synthase: lpxB (CPIN18020_1488).
6. Lipid A disaccharide <=> 2,3,2'3'-Tetrakis(3-hydroxytetradecanoyl)-D-glucosaminyl-1,6-beta-D-glucosamine 1,4'-bisphosphate. ATP + Lipid A disaccharide <=> ADP + 2,3,2'3'-Tetrakis(3-hydroxytetradecanoyl)-D-glucosaminyl-1,6-beta-D-glucosamine 1,4'-bisphosphate (R04657, EC 2.7.1.130). Catalysed by tetraacyldisaccharide 4'-kinase: lpxK (CPIN18020_0648).
7. 2,3,2'3'-Tetrakis(3-hydroxytetradecanoyl)-D-glucosaminyl-1,6-beta-D-glucosamine 1,4'-bisphosphate <=> 3-Deoxy-D-manno-octulosonyl-lipid IV(A). 2,3,2'3'-Tetrakis(3-hydroxytetradecanoyl)-D-glucosaminyl-1,6-beta-D-glucosamine 1,4'-bisphosphate + CMP-3-deoxy-D-manno-octulosonate <=> 3-Deoxy-D-manno-octulosonyl-lipid IV(A) + CMP (R04658, EC 2.4.99.12). Catalysed by 3-deoxy-D-manno-octulosonic-acid transferase: kdtA (CPIN18020_0587).
8. 3-Deoxy-D-manno-octulosonyl-lipid IV(A) <=> KDO2-lipid IVA. 3-Deoxy-D-manno-octulosonyl-lipid IV(A) + CMP-3-deoxy-D-manno-octulosonate <=> KDO2-lipid IVA + CMP (R05074, EC 2.4.99.13). Catalysed by 3-deoxy-D-manno-octulosonic-acid transferase: kdtA.
9. KDO2-lipid IVA <=> Lauroyl-KDO2-lipid IV(A). Dodecanoyl-[acyl-carrier protein] + KDO2-lipid IVA <=> Lauroyl-KDO2-lipid IV(A) + Acyl-carrier protein (R05146, EC 2.3.1.241). Catalysed by Kdo2-lipid IVA lauroyltransferase/acyltransferase: waaM (CPIN18020_1342).
10. Lauroyl-KDO2-lipid IV(A) <=> KDO2-lipid A. Reaction R05075. No gene is listed for this step.

Lysine biosynthesis, succinyl-DAP pathway, aspartate => lysine (module M00016, partly present):
1. L-Aspartate <=> 4-Phospho-L-aspartate. Reaction R00480 (lysC), as in step 1 of module M00018.
2. 4-Phospho-L-aspartate <=> L-Aspartate 4-semialdehyde. Reaction R02291 (asd), as in step 2 of module M00018.
3. L-Aspartate 4-semialdehyde <=> (2S,4S)-4-Hydroxy-2,3,4,5-tetrahydrodipicolinate. L-Aspartate 4-semialdehyde + Pyruvate <=> (2S,4S)-4-Hydroxy-2,3,4,5-tetrahydrodipicolinate + H2O (R10147, EC 4.3.3.7). Catalysed by 4-hydroxy-tetrahydrodipicolinate synthase: dapA (CPIN18020_0635).
4. (2S,4S)-4-Hydroxy-2,3,4,5-tetrahydrodipicolinate <=> 2,3,4,5-Tetrahydrodipicolinate. 2,3,4,5-Tetrahydrodipicolinate + NAD+ + H2O <=> (2S,4S)-4-Hydroxy-2,3,4,5-tetrahydrodipicolinate + NADH + H+ (R04198, EC 1.17.1.8). Catalysed by 4-hydroxy-tetrahydrodipicolinate reductase: dapB (CPIN18020_1676). Alternatively: 2,3,4,5-Tetrahydrodipicolinate + NADP+ + H2O <=> (2S,4S)-4-Hydroxy-2,3,4,5-tetrahydrodipicolinate + NADPH + H+ (R04199, EC 1.17.1.8). Catalysed by 4-hydroxy-tetrahydrodipicolinate reductase: dapB.
5. 2,3,4,5-Tetrahydrodipicolinate <=> N-Succinyl-2-L-amino-6-oxoheptanedioate. Succinyl-CoA + 2,3,4,5-Tetrahydrodipicolinate + H2O <=> CoA + N-Succinyl-2-L-amino-6-oxoheptanedioate (R04365, EC 2.3.1.117). Catalysed by 2,3,4,5-tetrahydropyridine-2,6-dicarboxylate N-succinyltransferase: dapD (CPIN18020_1058).
6. N-Succinyl-2-L-amino-6-oxoheptanedioate <=> N-Succinyl-LL-2,6-diaminoheptanedioate. Reaction R04475. No gene is listed for this step.
7. N-Succinyl-LL-2,6-diaminoheptanedioate <=> LL-2,6-Diaminoheptanedioate. N-Succinyl-LL-2,6-diaminoheptanedioate + H2O <=> Succinate + LL-2,6-Diaminoheptanedioate (R02734, EC 3.5.1.18). Catalysed by succinyl-diaminopimelate desuccinylase: dapE (CPIN18020_1603).
8. LL-2,6-Diaminoheptanedioate <=> meso-2,6-Diaminoheptanedioate (R02735, EC 5.1.1.7). Catalysed by diaminopimelate epimerase: dapF (CPIN18020_0459).
9. meso-2,6-Diaminoheptanedioate <=> L-Lysine. meso-2,6-Diaminoheptanedioate <=> L-Lysine + CO2 (R00451, EC 4.1.1.20). Catalysed by diaminopimelate decarboxylase: lysA (CPIN18020_1476).

Riboflavin biosynthesis, plants and bacteria, GTP => riboflavin/FMN/FAD (module M00125, partly present):
1. GTP <=> 2,5-Diamino-6-(5-phospho-D-ribosylamino)pyrimidin-4(3H)-one. GTP + 4 H2O <=> Formate + 2,5-Diamino-6-(5-phospho-D-ribosylamino)pyrimidin-4(3H)-one + 2 Orthophosphate (R00425, EC 3.5.4.25). Catalysed by GTP cyclohydrolase II: ribA (CPIN18020_1384); 3,4-dihydroxy 2-butanone 4-phosphate synthase / GTP cyclohydrolase II: ribAB (CPIN18020_1553).
2. 2,5-Diamino-6-(5-phospho-D-ribosylamino)pyrimidin-4(3H)-one <=> 5-Amino-6-(5'-phosphoribosylamino)uracil. 2,5-Diamino-6-(5-phospho-D-ribosylamino)pyrimidin-4(3H)-one + H2O <=> 5-Amino-6-(5'-phosphoribosylamino)uracil + Ammonia (R03459, EC 3.5.4.26). Catalysed by diaminohydroxyphosphoribosylaminopyrimidine deaminase / 5-amino-6-(5-phosphoribosylamino)uracil reductase: ribD (CPIN18020_0772).
3. 5-Amino-6-(5'-phosphoribosylamino)uracil <=> 5-Amino-6-(5'-phospho-D-ribitylamino)uracil. 5-Amino-6-(5'-phospho-D-ribitylamino)uracil + NADP+ <=> 5-Amino-6-(5'-phosphoribosylamino)uracil + NADPH + H+ (R03458, EC 1.1.1.193). Catalysed by diaminohydroxyphosphoribosylaminopyrimidine deaminase / 5-amino-6-(5-phosphoribosylamino)uracil reductase: ribD.
4. 5-Amino-6-(5'-phospho-D-ribitylamino)uracil <=> 5-Amino-6-(1-D-ribitylamino)uracil. Reaction R07280. No gene is listed for this step.
5. New starting compound: D-Ribulose 5-phosphate <=> L-3,4-Dihydroxybutan-2-one 4-phosphate. D-Ribulose 5-phosphate <=> L-3,4-Dihydroxybutan-2-one 4-phosphate + Formate (R07281, EC 4.1.99.12). Catalysed by 3,4-dihydroxy 2-butanone 4-phosphate synthase / GTP cyclohydrolase II: ribAB.
6. 5-Amino-6-(1-D-ribitylamino)uracil + L-3,4-Dihydroxybutan-2-one 4-phosphate <=> 6,7-Dimethyl-8-(D-ribityl)lumazine. 5-Amino-6-(1-D-ribitylamino)uracil + L-3,4-Dihydroxybutan-2-one 4-phosphate <=> 6,7-Dimethyl-8-(D-ribityl)lumazine + 2 H2O + Orthophosphate (R04457, EC 2.5.1.78). Catalysed by 6,7-dimethyl-8-ribityllumazine synthase: ribH (CPIN18020_0074).
7. 6,7-Dimethyl-8-(D-ribityl)lumazine <=> Riboflavin. 2 6,7-Dimethyl-8-(D-ribityl)lumazine <=> Riboflavin + 5-Amino-6-(1-D-ribitylamino)uracil (R00066, EC 2.5.1.9). Catalysed by riboflavin synthase: ribE (CPIN18020_0953).
8. Riboflavin <=> FMN. ATP + Riboflavin <=> ADP + FMN (R00549, EC 2.7.1.26). Catalysed by riboflavin kinase / FMN adenylyltransferase: ribF (CPIN18020_1120).
9. FMN <=> FAD. ATP + FMN <=> Diphosphate + FAD (R00161, EC 2.7.7.2). Catalysed by riboflavin kinase / FMN adenylyltransferase: ribF.

Glycolysis (Embden-Meyerhof pathway), glucose => pyruvate (module M00001, partly present):
1. alpha-D-Glucose <=> alpha-D-Glucose 6-phosphate. Reaction R01786 or R02189 or R09085. No gene is listed for this step.
2. alpha-D-Glucose 6-phosphate <=> D-Fructose 6-phosphate (R13199, EC 5.3.1.9). Catalysed by glucose-6-phosphate isomerase: pgi (CPIN18020_1272).
3. D-Fructose 6-phosphate <=> D-Fructose 1,6-bisphosphate. Reaction R00756 or R05805. No gene is listed for this step.
4. D-Fructose 1,6-bisphosphate <=> Glycerone phosphate + D-Glyceraldehyde 3-phosphate. Reaction R01068 (fbaA), as in step 7 of module M00003.
5. Glycerone phosphate <=> D-Glyceraldehyde 3-phosphate. Reaction R01015 (tpiA), as in step 6 of module M00003.
6. D-Glyceraldehyde 3-phosphate <=> 3-Phospho-D-glyceroyl phosphate. Reaction R01061 (gapA), as in step 5 of module M00003.
7. 3-Phospho-D-glyceroyl phosphate <=> 3-Phospho-D-glycerate. Reaction R01512 (pgk), as in step 4 of module M00003.
8. 3-Phospho-D-glycerate <=> 2-Phospho-D-glycerate. Reaction R01518 (pgm), as in step 3 of module M00003.
9. 2-Phospho-D-glycerate <=> Phosphoenolpyruvate. Reaction R00658 (eno), as in step 2 of module M00003.
10. Phosphoenolpyruvate <=> Pyruvate. ATP + Pyruvate <=> ADP + Phosphoenolpyruvate (R00200, EC 2.7.1.40). Catalysed by pyruvate kinase: pykF (CPIN18020_1077).

C5 isoprenoid biosynthesis, non-mevalonate pathway (module M00096, partly present):
1. D-Glyceraldehyde 3-phosphate + Pyruvate <=> 1-Deoxy-D-xylulose 5-phosphate. Pyruvate + D-Glyceraldehyde 3-phosphate <=> 1-Deoxy-D-xylulose 5-phosphate + CO2 (R05636, EC 2.2.1.7). Catalysed by 1-deoxy-D-xylulose-5-phosphate synthase: dxs (CPIN18020_1470).
2. 1-Deoxy-D-xylulose 5-phosphate <=> 2-C-Methyl-D-erythritol 4-phosphate. 2-C-Methyl-D-erythritol 4-phosphate + NADP+ <=> 1-Deoxy-D-xylulose 5-phosphate + NADPH + H+ (R05688, EC 1.1.1.267). Catalysed by 1-deoxy-D-xylulose-5-phosphate reductoisomerase: dxr (CPIN18020_0123).
3. 2-C-Methyl-D-erythritol 4-phosphate <=> 4-(Cytidine 5'-diphospho)-2-C-methyl-D-erythritol. 2-C-Methyl-D-erythritol 4-phosphate + CTP <=> 4-(Cytidine 5'-diphospho)-2-C-methyl-D-erythritol + Diphosphate (R05633, EC 2.7.7.60). Catalysed by 2-C-methyl-D-erythritol 4-phosphate cytidylyltransferase / 2-C-methyl-D-erythritol 2,4-cyclodiphosphate synthase: ispDF (CPIN18020_0977).
4. 4-(Cytidine 5'-diphospho)-2-C-methyl-D-erythritol <=> 2-Phospho-4-(cytidine 5'-diphospho)-2-C-methyl-D-erythritol. 4-(Cytidine 5'-diphospho)-2-C-methyl-D-erythritol + ATP <=> 2-Phospho-4-(cytidine 5'-diphospho)-2-C-methyl-D-erythritol + ADP (R05634, EC 2.7.1.148). Catalysed by 4-diphosphocytidyl-2-C-methyl-D-erythritol kinase: ispE (CPIN18020_0673).
5. 2-Phospho-4-(cytidine 5'-diphospho)-2-C-methyl-D-erythritol <=> 2-C-Methyl-D-erythritol 2,4-cyclodiphosphate. 2-Phospho-4-(cytidine 5'-diphospho)-2-C-methyl-D-erythritol <=> 2-C-Methyl-D-erythritol 2,4-cyclodiphosphate + CMP (R05637, EC 4.6.1.12). Catalysed by 2-C-methyl-D-erythritol 4-phosphate cytidylyltransferase / 2-C-methyl-D-erythritol 2,4-cyclodiphosphate synthase: ispDF.
6. 2-C-Methyl-D-erythritol 2,4-cyclodiphosphate <=> 1-Hydroxy-2-methyl-2-butenyl 4-diphosphate. 2-C-Methyl-D-erythritol 2,4-cyclodiphosphate + 2 Reduced ferredoxin <=> 1-Hydroxy-2-methyl-2-butenyl 4-diphosphate + H2O + 2 Oxidized ferredoxin (R08689, EC 1.17.7.1). Catalysed by (E)-4-hydroxy-3-methylbut-2-enyl-diphosphate synthase: ispG (CPIN18020_0789). Alternatively: 1-Hydroxy-2-methyl-2-butenyl 4-diphosphate + H2O + Oxidized flavodoxin <=> 2-C-Methyl-D-erythritol 2,4-cyclodiphosphate + Reduced flavodoxin (R10859, EC 1.17.7.3). Catalysed by (E)-4-hydroxy-3-methylbut-2-enyl-diphosphate synthase: ispG.
7. 1-Hydroxy-2-methyl-2-butenyl 4-diphosphate <=> Isopentenyl diphosphate. 1-Hydroxy-2-methyl-2-butenyl 4-diphosphate + 2 Reduced ferredoxin + 2 H+ <=> Isopentenyl diphosphate + 2 Oxidized ferredoxin + H2O (R05884, EC 1.17.7.4). Catalysed by 4-hydroxy-3-methylbut-2-en-1-yl diphosphate reductase: ispH (CPIN18020_0784).
8. Isopentenyl diphosphate <=> Dimethylallyl diphosphate. Reaction R01123. No gene is listed for this step.

Thiamine biosynthesis, prokaryotes, AIR (+ DXP/tyrosine) => TMP/TPP (module M00127, partly present):
1. Sulfur-carrier protein <=> Adenylyl-[sulfur-carrier protein]. Sulfur-carrier protein + ATP <=> Adenylyl-[sulfur-carrier protein] + Diphosphate (R07459, EC 2.7.7.73). Catalysed by sulfur carrier protein ThiS adenylyltransferase: thiF (CPIN18020_0736).
2. Adenylyl-[sulfur-carrier protein] <=> Thiocarboxy-[sulfur-carrier protein]. Reaction R07461. No gene is listed for this step.
3. New starting compound: L-Tyrosine <=> Iminoglycine. L-Tyrosine + S-Adenosyl-L-methionine + Reduced acceptor <=> Iminoglycine + 4-Cresol + 5'-Deoxyadenosine + L-Methionine + Acceptor (R10246, EC 4.1.99.19). Catalysed by 2-iminoacetate synthase: CPIN18020_0543.
4. 1-Deoxy-D-xylulose 5-phosphate + Iminoglycine + Thiocarboxy-[sulfur-carrier protein] <=> 2-[(2R,5Z)-2-Carboxy-4-methylthiazol-5(2H)-ylidene]ethyl phosphate. Reaction R10247. No gene is listed for this step.
5. 2-[(2R,5Z)-2-Carboxy-4-methylthiazol-5(2H)-ylidene]ethyl phosphate <=> 2-(2-Carboxy-4-methylthiazol-5-yl)ethyl phosphate. Reaction R09977. No gene is listed for this step.
6. New starting compound: Aminoimidazole ribotide <=> 4-Amino-2-methyl-5-(phosphooxymethyl)pyrimidine. Aminoimidazole ribotide + S-Adenosyl-L-methionine <=> 4-Amino-2-methyl-5-(phosphooxymethyl)pyrimidine + 5'-Deoxyadenosine + L-Methionine + Formate + CO (R03472, EC 4.1.99.17). Catalysed by phosphomethylpyrimidine synthase: thiC (CPIN18020_0978).
7. 4-Amino-2-methyl-5-(phosphooxymethyl)pyrimidine <=> 4-Amino-5-hydroxymethyl-2-methylpyrimidine diphosphate. Reaction R04509 (thiD), as in step 3 of module M00899.
8. 4-Amino-5-hydroxymethyl-2-methylpyrimidine diphosphate + 2-(2-Carboxy-4-methylthiazol-5-yl)ethyl phosphate <=> Thiamin monophosphate. 4-Amino-5-hydroxymethyl-2-methylpyrimidine diphosphate + 2-(2-Carboxy-4-methylthiazol-5-yl)ethyl phosphate <=> Thiamin monophosphate + Diphosphate + CO2 (R10712, EC 2.5.1.3). Catalysed by thiamine-phosphate pyrophosphorylase: thiE.
9. Thiamin monophosphate <=> Thiamin diphosphate. ATP + Thiamin monophosphate <=> ADP + Thiamin diphosphate (R00617, EC 2.7.4.16). Catalysed by thiamine-monophosphate kinase: thiL (CPIN18020_0667).

De novo pyrimidine biosynthesis, glutamine (+ PRPP) => UMP (module M00051, partly present):
1. L-Glutamine <=> Carbamoyl phosphate. 2 ATP + L-Glutamine + HCO3- + H2O <=> 2 ADP + Orthophosphate + L-Glutamate + Carbamoyl phosphate (R00575, EC 6.3.5.5). Catalysed by carbamoyl-phosphate synthase large subunit: carB (CPIN18020_1517); carbamoyl-phosphate synthase small subunit: carA (CPIN18020_0392).
2. Carbamoyl phosphate <=> N-Carbamoyl-L-aspartate. Carbamoyl phosphate + L-Aspartate <=> Orthophosphate + N-Carbamoyl-L-aspartate (R01397, EC 2.1.3.2). Catalysed by aspartate carbamoyltransferase catalytic subunit: pyrB (CPIN18020_1052).
3. N-Carbamoyl-L-aspartate <=> (S)-Dihydroorotate. (S)-Dihydroorotate + H2O <=> N-Carbamoyl-L-aspartate (R01993, EC 3.5.2.3). Catalysed by dihydroorotase: pyrC2 (CPIN18020_1053).
4. (S)-Dihydroorotate <=> Orotate. (S)-Dihydroorotate + Quinone <=> Orotate + Hydroquinone (R01868, EC 1.3.5.2). Catalysed by dihydroorotate dehydrogenase: pyrD (CPIN18020_0633).
5. Orotate + 5-Phospho-alpha-D-ribose 1-diphosphate <=> Orotidine 5'-phosphate. Orotidine 5'-phosphate + Diphosphate <=> Orotate + 5-Phospho-alpha-D-ribose 1-diphosphate (R01870, EC 2.4.2.10). Catalysed by orotate phosphoribosyltransferase: pyrE (CPIN18020_1583).
6. Orotidine 5'-phosphate <=> UMP. Orotidine 5'-phosphate <=> UMP + CO2 (R00965, EC 4.1.1.23). Catalysed by orotidine-5'-phosphate decarboxylase: pyrF (CPIN18020_0076).

Pyrimidine deoxyribonucleotide biosynthesis, UDP => dTTP (module M00938, partly present):
1. UDP <=> dUDP. Reaction R02018 (nrdA, nrdB), as in step 7 of module M00053.
2. dUDP <=> dUTP. Reaction R02331 (ndk), as in step 8 of module M00053.
3. dUTP <=> dUMP. Reaction R02100. No gene is listed for this step.
4. dUMP <=> dTMP. 5,10-Methylenetetrahydrofolate + dUMP + NADPH + H+ <=> Tetrahydrofolate + dTMP + NADP+ (R06613, EC 2.1.1.148). Catalysed by thymidylate synthase (FAD): thyX (CPIN18020_1653).
5. dTMP <=> dTDP. ATP + dTMP <=> ADP + dTDP (R02094, EC 2.7.4.9). Catalysed by dTMP kinase: tmk (CPIN18020_0740).
6. dTDP <=> dTTP. ATP + dTDP <=> ADP + dTTP (R02093, EC 2.7.4.6). Catalysed by nucleoside-diphosphate kinase: ndk.

CMP-Pse5Ac7Ac biosynthesis, UDP-GlcNAc => CMP-Pse5Ac7Ac (module M01007, partly present):
1. UDP-N-acetyl-alpha-D-glucosamine <=> UDP-2-acetamido-2,6-dideoxy-beta-L-arabino-hexos-4-ulose. UDP-N-acetyl-alpha-D-glucosamine <=> UDP-2-acetamido-2,6-dideoxy-beta-L-arabino-hexos-4-ulose + H2O (R09697, EC 4.2.1.115). Catalysed by UDP-N-acetylglucosamine 4,6-dehydratase: pseB (CPIN18020_0090).
2. UDP-2-acetamido-2,6-dideoxy-beta-L-arabino-hexos-4-ulose <=> UDP-4-amino-4,6-dideoxy-N-acetyl-beta-L-altrosamine. UDP-4-amino-4,6-dideoxy-N-acetyl-beta-L-altrosamine + 2-Oxoglutarate <=> UDP-2-acetamido-2,6-dideoxy-beta-L-arabino-hexos-4-ulose + L-Glutamate (R09825, EC 2.6.1.92). Catalysed by UDP-4-amino-4,6-dideoxy-L-N-acetyl-beta-L-altrosamine transaminase: pseC (CPIN18020_0091).
3. UDP-4-amino-4,6-dideoxy-N-acetyl-beta-L-altrosamine <=> UDP-2,4-bis(acetamido)-2,4,6-trideoxy-beta-L-altropyranose. Reaction R09842. No gene is listed for this step.
4. UDP-2,4-bis(acetamido)-2,4,6-trideoxy-beta-L-altropyranose <=> 2,4-Bis(acetamido)-2,4,6-trideoxy-beta-L-altropyranose. UDP-2,4-bis(acetamido)-2,4,6-trideoxy-beta-L-altropyranose + H2O <=> 2,4-Bis(acetamido)-2,4,6-trideoxy-beta-L-altropyranose + UDP (R09834, EC 3.6.1.57). Catalysed by UDP-2,4-diacetamido-2,4,6-trideoxy-beta-L-altropyranose hydrolase: pseG (CPIN18020_0093).
5. 2,4-Bis(acetamido)-2,4,6-trideoxy-beta-L-altropyranose <=> Pseudaminic acid. 2,4-Bis(acetamido)-2,4,6-trideoxy-beta-L-altropyranose + Phosphoenolpyruvate + H2O <=> Pseudaminic acid + Orthophosphate (R09841, EC 2.5.1.97). Catalysed by pseudaminic acid synthase: pseI (CPIN18020_0127).
6. Pseudaminic acid <=> CMP-pseudaminic acid. Pseudaminic acid + CTP <=> CMP-pseudaminic acid + Diphosphate (R09843, EC 2.7.7.81). Catalysed by pseudaminic acid cytidylyltransferase: pseF (CPIN18020_0092).

Pantothenate biosynthesis, valine/L-aspartate => pantothenate (module M00119, partly present):
1. L-Valine <=> 3-Methyl-2-oxobutanoic acid. Reaction R01214 (ilvE), as in step 5 of module M00019.
2. 3-Methyl-2-oxobutanoic acid <=> 2-Dehydropantoate. 5,10-Methylenetetrahydrofolate + 3-Methyl-2-oxobutanoic acid + H2O <=> Tetrahydrofolate + 2-Dehydropantoate (R01226, EC 2.1.2.11). Catalysed by 3-methyl-2-oxobutanoate hydroxymethyltransferase: panB (CPIN18020_0360).
3. 2-Dehydropantoate <=> (R)-Pantoate. Reaction R02472. No gene is listed for this step.
4. New starting compound: L-Aspartate <=> beta-Alanine. L-Aspartate <=> beta-Alanine + CO2 (R00489, EC 4.1.1.11). Catalysed by aspartate 1-decarboxylase: panD (CPIN18020_0952).
5. (R)-Pantoate + beta-Alanine <=> Pantothenate. ATP + (R)-Pantoate + beta-Alanine <=> AMP + Diphosphate + Pantothenate (R02473, EC 6.3.2.1). Catalysed by pantoate--beta-alanine ligase: panC (CPIN18020_1088).

Adenine ribonucleotide degradation, AMP => Urate (module M00958, partly present):
1. AMP <=> IMP. Reaction R00181. No gene is listed for this step.
2. IMP <=> Inosine. IMP + H2O <=> Inosine + Orthophosphate (R01126, EC 3.1.3.5). Catalysed by 5'/3'-nucleotidase: surE (CPIN18020_1490).
3. From the substrate of step 1: AMP <=> Adenosine. AMP + H2O <=> Adenosine + Orthophosphate (R00183, EC 3.1.3.5). Catalysed by 5'/3'-nucleotidase: surE.
4. Adenosine <=> Inosine. Adenosine + H2O <=> Inosine + Ammonia (R01560, EC 3.5.4.4). Catalysed by purine-nucleoside/S-methyl-5'-thioadenosine phosphorylase / adenosine deaminase: CPIN18020_0954.
5. Inosine <=> Hypoxanthine. Inosine + Orthophosphate <=> Hypoxanthine + alpha-D-Ribose 1-phosphate (R01863, EC 2.4.2.1). Catalysed by purine-nucleoside/S-methyl-5'-thioadenosine phosphorylase / adenosine deaminase: CPIN18020_0954.
6. Hypoxanthine <=> Xanthine. Reaction R01768 or R01769. No gene is listed for this step.
7. Xanthine <=> Urate. Reaction R02103 or R02107. No gene is listed for this step.

C10-C20 isoprenoid biosynthesis, bacteria (module M00364, partly present):
1. Dimethylallyl diphosphate + Isopentenyl diphosphate <=> Geranyl diphosphate. Dimethylallyl diphosphate + Isopentenyl diphosphate <=> Diphosphate + Geranyl diphosphate (R01658, EC 2.5.1.1). Catalysed by geranylgeranyl diphosphate synthase, type II: ispA (CPIN18020_1460).
2. Geranyl diphosphate + Isopentenyl diphosphate <=> trans,trans-Farnesyl diphosphate. Geranyl diphosphate + Isopentenyl diphosphate <=> Diphosphate + trans,trans-Farnesyl diphosphate (R02003, EC 2.5.1.10). Catalysed by geranylgeranyl diphosphate synthase, type II: ispA.
3. trans,trans-Farnesyl diphosphate + Isopentenyl diphosphate <=> Geranylgeranyl diphosphate. trans,trans-Farnesyl diphosphate + Isopentenyl diphosphate <=> Diphosphate + Geranylgeranyl diphosphate (R02061, EC 2.5.1.29). Catalysed by geranylgeranyl diphosphate synthase, type II: ispA.

Methionine degradation (module M00035, partly present):
1. L-Methionine <=> S-Adenosyl-L-methionine. Orthophosphate + Diphosphate + S-Adenosyl-L-methionine <=> ATP + L-Methionine + H2O (R00177, EC 2.5.1.6). Catalysed by S-adenosylmethionine synthetase: metK (CPIN18020_1046).
2. S-Adenosyl-L-methionine <=> S-Adenosyl-L-homocysteine. S-Adenosyl-L-methionine + DNA cytosine <=> S-Adenosyl-L-homocysteine + 5-Methylcytosine in DNA (R04858, EC 2.1.1.37). Catalysed by DNA (cytosine-5)-methyltransferase 1: CPIN18020_0021.
3. S-Adenosyl-L-homocysteine <=> L-Homocysteine. Reaction R00192. No gene is listed for this step.
4. L-Serine + L-Homocysteine <=> L-Cystathionine. Reaction R01290. No gene is listed for this step.

UDP-Glc biosynthesis, Glc => UDP-Glc (module M00549, partly present):
1. alpha-D-Glucose <=> alpha-D-Glucose 6-phosphate. Reaction R01786 or R02189. No gene is listed for this step.
2. alpha-D-Glucose 6-phosphate <=> D-Glucose 1-phosphate. D-Glucose 1-phosphate <=> alpha-D-Glucose 6-phosphate (R00959, EC 5.4.2.2). Catalysed by phosphomannomutase / phosphoglucomutase: CPIN18020_0942.
3. D-Glucose 1-phosphate <=> UDP-glucose. UTP + D-Glucose 1-phosphate <=> Diphosphate + UDP-glucose (R00289, EC 2.7.7.9). Catalysed by UTP--glucose-1-phosphate uridylyltransferase: galU (CPIN18020_1273).

Dissimilatory nitrate reduction, nitrate => ammonia (module M00530, partly present):
1. Nitrate <=> Nitrite. Nitrite + Acceptor + H2O <=> Nitrate + Reduced acceptor (R00798, EC 1.7.99.-). Catalysed by nitrate reductase (cytochrome): napA (CPIN18020_0433); nitrate reductase (cytochrome), electron transfer subunit: napB (CPIN18020_0436). Alternatively: 2 Ferrocytochrome + Nitrate <=> 2 Ferricytochrome + Nitrite + H2O (R03071, EC 1.9.6.1). Catalysed by nitrate reductase (cytochrome): napA.
2. Nitrite <=> Ammonia. Reaction R00787 or R05712. No gene is listed for this step.

Leucine biosynthesis, 2-oxoisovalerate => 2-oxoisocaproate (module M00432, partly present):
1. 3-Methyl-2-oxobutanoic acid + Acetyl-CoA <=> alpha-Isopropylmalate. alpha-Isopropylmalate + CoA <=> Acetyl-CoA + 3-Methyl-2-oxobutanoic acid + H2O (R01213, EC 2.3.3.13). Catalysed by 2-isopropylmalate synthase: CPIN18020_0466.
2. alpha-Isopropylmalate => (2R,3S)-3-Isopropylmalate. Reaction R03968 then R04001. No gene is listed for this step.
3. (2R,3S)-3-Isopropylmalate <=> 4-Methyl-2-oxopentanoate. (2R,3S)-3-Isopropylmalate + NAD+ <=> (2S)-2-Isopropyl-3-oxosuccinate + NADH + H+ (R04426, EC 1.1.1.85). Catalysed by 3-isopropylmalate dehydrogenase: leuB (CPIN18020_0873). Then: 4-Methyl-2-oxopentanoate + CO2 <=> (2S)-2-Isopropyl-3-oxosuccinate (R01652). Non-enzymatic.

Guanine ribonucleotide degradation, GMP => Urate (module M00959, partly present):
1. GMP <=> Guanosine. GMP + H2O <=> Guanosine + Orthophosphate (R01227, EC 3.1.3.5). Catalysed by 5'/3'-nucleotidase: surE.
2. Guanosine <=> Guanine. Guanosine + Orthophosphate <=> Guanine + alpha-D-Ribose 1-phosphate (R02147, EC 2.4.2.1). Catalysed by purine-nucleoside/S-methyl-5'-thioadenosine phosphorylase / adenosine deaminase: CPIN18020_0954.
3. Guanine <=> Xanthine. Reaction R01676. No gene is listed for this step.
4. Xanthine <=> Urate. Reaction R02103 or R02107. No gene is listed for this step.

GDP-DDmanHep biosynthesis, sedoheptulose-7P => GDP-DDmanHep (module M01028, partly present):
1. Sedoheptulose 7-phosphate <=> D-glycero-alpha-D-manno-Heptose 7-phosphate (R09769, EC 5.3.1.28). Catalysed by D-sedoheptulose 7-phosphate isomerase: gmhA.
2. D-glycero-alpha-D-manno-Heptose 7-phosphate <=> D-glycero-alpha-D-manno-Heptose 1,7-bisphosphate. Reaction R09770. No gene is listed for this step.
3. D-glycero-alpha-D-manno-Heptose 1,7-bisphosphate <=> D-glycero-alpha-D-manno-Heptose 1-phosphate. D-glycero-alpha-D-manno-Heptose 1,7-bisphosphate + H2O <=> D-glycero-alpha-D-manno-Heptose 1-phosphate + Orthophosphate (R09771, EC 3.1.3.83). Catalysed by D-glycero-D-manno-heptose 1,7-bisphosphate phosphatase: gmhB.
4. D-glycero-alpha-D-manno-Heptose 1-phosphate <=> GDP-D-glycero-alpha-D-manno-heptose. Reaction R09772. No gene is listed for this step.
